Path2Models BMID000000141794: Glucosinolate biosynthesis
Organism: Halanaerobium sp. (strain sapolanicus)
3 reactions and 4 genes.
The model assigns no subsystems; reactions are grouped by the KEGG pathway of their KEGG reaction, so a group may be only a fragment of its pathway. Arrows are two-way because the pipeline did not curate directions.

- 3-methyl-2-oxobutanoate + L-glutamate ⇌ L-valine zwitterion + 2-oxoglutarate in the intracellular. L-Valine:2-oxoglutarate aminotransferase (EC 2.6.1.42, 2.6.1.6), encoded by Halsa_0264 or Halsa_1428 or Halsa_0698 or MetaCyc_GHYV_270_MONOMER. KEGG R01214.
- 2-oxoglutarate + L-isoleucine zwitterion ⇌ (S)-3-methyl-2-oxovalerate + L-glutamate in the intracellular. L-Isoleucine:2-oxoglutarate aminotransferase (EC 2.6.1.42, 2.6.1.67), encoded by Halsa_0264 or Halsa_1428 or MetaCyc_GHYV_270_MONOMER. KEGG R02199.
- 4-methyl-2-oxopentanoate + L-glutamate ⇌ L-leucine zwitterion + 2-oxoglutarate in the intracellular. L-Leucine:2-oxoglutarate aminotransferase (EC 2.6.1.42, 2.6.1.6, 2.6.1.67), encoded by Halsa_0264 or Halsa_1428 or MetaCyc_GHYV_270_MONOMER. KEGG R01090.

Genes: Halsa_0264, Halsa_1428, Halsa_0698, MetaCyc_GHYV_270_MONOMER